MetaCyc:stachyose degradation in an organism or community that the file does not name
Subsystem of Model Exported from COBRA Toolbox (emilpaulitz/PCM), a genome-scale metabolic model of an organism or community that the file does not name. It holds 10 reactions and 2 genes.

1. UTP:alpha-D-galactose-1-phosphate uridylyltransferase, EC 2.7.7.10, 2.7.7.64
   Uridine triphosphate + alpha-D-Galactose 1-phosphate + 0.447825 prot_standard → Diphosphate, Pyrophosphate + UDP-alpha-D-galactose + H+, proton  (chloroplast)
   Note: Evidence and GPR from Uniprot or BRENDA

2. UTP:alpha-D-galactose-1-phosphate uridylyltransferase (reversible), EC 2.7.7.10, 2.7.7.64
   Diphosphate, Pyrophosphate + UDP-alpha-D-galactose + H+, proton + 0.447825 prot_standard → Uridine triphosphate + alpha-D-Galactose 1-phosphate  (chloroplast)
   Note: Evidence and GPR from Uniprot or BRENDA

3. UDPG pyrophosphorylase, EC 2.7.7.9
   Uridine triphosphate + H+, proton + Glucose 1-phosphate + 0.0364934 prot_G00934 → Diphosphate, Pyrophosphate + UDP-Glucose  (chloroplast)
   Genes: ATBay_0_3G51810

4. UDPG pyrophosphorylase (reversible), EC 2.7.7.9
   Diphosphate, Pyrophosphate + UDP-Glucose + 0.0364934 prot_G00934 → Uridine triphosphate + H+, proton + Glucose 1-phosphate  (chloroplast)
   Genes: ATBay_0_3G51810

5. UDP-glucose:alpha-D-galactose-1-phosphate uridylyltransferase (reversible), EC 2.7.7.12
   UDP-alpha-D-galactose + 2 H+, proton + Glucose 1-phosphate + 0.447825 prot_standard → UDP-Glucose + alpha-D-Galactose 1-phosphate  (chloroplast)
   Note: Evidence and GPR from Uniprot or BRENDA

6. UDP-glucose:alpha-D-galactose-1-phosphate uridylyltransferase, EC 2.7.7.12
   UDP-Glucose + alpha-D-Galactose 1-phosphate + 0.447825 prot_standard → UDP-alpha-D-galactose + 2 H+, proton + Glucose 1-phosphate  (chloroplast)
   Note: Evidence and GPR from Uniprot or BRENDA

7. UDPG epimerase (reversible), EC 5.1.3.2
   UDP-alpha-D-galactose + 0.189371 prot_G00530 → UDP-Glucose  (chloroplast)
   Genes: ATBay_0_2G38320

8. UDPG epimerase, EC 5.1.3.2
   UDP-Glucose + 0.189371 prot_G00530 → UDP-alpha-D-galactose  (chloroplast)
   Genes: ATBay_0_2G38320

9. ATP:alpha-D-galactose 1-phosphotransferase, EC 2.7.1.6
   Adenosine 5-triphosphate + H+, proton + alpha-D-Galactose + 0.447825 prot_standard → Adenosine 5-diphosphate + alpha-D-Galactose 1-phosphate  (chloroplast)
   Note: Evidence and GPR from Uniprot or BRENDA

10. ATP:alpha-D-galactose 1-phosphotransferase (reversible), EC 2.7.1.6
   Adenosine 5-diphosphate + alpha-D-Galactose 1-phosphate + 0.447825 prot_standard → Adenosine 5-triphosphate + H+, proton + alpha-D-Galactose  (chloroplast)
   Note: Evidence and GPR from Uniprot or BRENDA